# Microbial metabolism in diverse environments - Aquabacter sp. L1I39 (part 3 of 3)
KEGG pathway aqi01120
Organism: Aquabacter sp. L1I39 (Prokaryotes > Bacteria > Alphaproteobacteria > Aquabacter)
Genes are placed on KEGG's reference pathway by orthology. The organism may not use every step.

Further reactions
Anthraniloyl-CoA <=> 2-Amino-5-oxocyclohex-1-enecarbonyl-CoA. Anthraniloyl-CoA + Oxygen + 2 NADH + 2 H+ <=> 2-Amino-5-oxocyclohex-1-enecarbonyl-CoA + H2O + 2 NAD+ (R03998, EC 1.14.13.40). Catalysed by anthraniloyl-CoA monooxygenase: J5J86_10635.
Anthraniloyl-CoA <=> 2-Amino-5-oxocyclohex-1-enecarbonyl-CoA. Anthraniloyl-CoA + Oxygen + 2 NADPH + 2 H+ <=> 2-Amino-5-oxocyclohex-1-enecarbonyl-CoA + H2O + 2 NADP+ (R03999, EC 1.14.13.40). Catalysed by anthraniloyl-CoA monooxygenase: J5J86_10635.
Nitrogen <=> Ammonia. 16 ATP + Nitrogen + 8 Reduced ferredoxin + 8 H+ + 16 H2O <=> 16 Orthophosphate + 16 ADP + 8 Oxidized ferredoxin + 2 Ammonia + Hydrogen (R05185, EC 1.18.6.1). Catalysed by nitrogenase molybdenum-iron protein alpha chain: nifD; nitrogenase iron protein NifH: nifH; nitrogenase molybdenum-iron protein beta chain: nifK.
Thiosulfate <=> Sulfite. Thiosulfate + Cyanide ion <=> Sulfite + Thiocyanate (R01931, EC 2.8.1.1). Catalysed by thiosulfate/3-mercaptopyruvate sulfurtransferase: sseA (J5J86_17635).
Parapyruvate <=> Pyruvate. Parapyruvate <=> 2 Pyruvate (R00008, EC 4.1.3.17). Catalysed by 4-hydroxy-4-methyl-2-oxoglutarate aldolase: J5J86_07005, J5J86_18065.
D-Glucose 1-phosphate <=> UDP-glucose. UTP + D-Glucose 1-phosphate <=> Diphosphate + UDP-glucose (R00289, EC 2.7.7.9). Catalysed by UTP--glucose-1-phosphate uridylyltransferase: J5J86_20445.
UDP-glucose <=> UDP-glucuronate. UDP-glucose + H2O + 2 NAD+ <=> UDP-glucuronate + 2 NADH + 2 H+ (R00286, EC 1.1.1.22). Catalysed by UDPglucose 6-dehydrogenase: J5J86_17745.
4-Carboxy-4-hydroxy-2-oxoadipate <=> Pyruvate + Oxaloacetate. 4-Carboxy-4-hydroxy-2-oxoadipate <=> Oxaloacetate + Pyruvate (R00350, EC 4.1.3.17). Catalysed by 4-hydroxy-4-methyl-2-oxoglutarate aldolase: J5J86_07005, J5J86_18065.
O-Phospho-L-serine <=> L-Serine. O-Phospho-L-serine + H2O <=> L-Serine + Orthophosphate (R00582, EC 3.1.3.3). Catalysed by phosphoserine phosphatase: serB (J5J86_22975).
Ethanol <=> Acetaldehyde. Ethanol + NAD+ <=> Acetaldehyde + NADH + H+ (R00754, EC 1.1.1.1). Catalysed by S-(hydroxymethyl)glutathione dehydrogenase / alcohol dehydrogenase: J5J86_12475; alcohol dehydrogenase, propanol-preferring: adhP (J5J86_10190), J5J86_19340.
D-Fructose 1-phosphate <=> Glycerone phosphate. D-Fructose 1-phosphate <=> Glycerone phosphate + D-Glyceraldehyde (R02568, EC 4.1.2.13). Catalysed by fructose-bisphosphate aldolase, class I: J5J86_00170.
D-Glucono-1,5-lactone <=> D-Gluconic acid. D-Glucono-1,5-lactone + H2O <=> D-Gluconic acid (R01519, EC 3.1.1.17). Catalysed by gluconolactonase: J5J86_15635.
beta-D-Glucose <=> beta-D-Glucose 6-phosphate. ATP + beta-D-Glucose <=> ADP + beta-D-Glucose 6-phosphate (R01600, EC 2.7.1.2). Catalysed by glucokinase: glk (J5J86_08470).
alpha-D-Glucose <=> alpha-D-Glucose 6-phosphate. ATP + alpha-D-Glucose <=> ADP + alpha-D-Glucose 6-phosphate (R01786, EC 2.7.1.2). Catalysed by glucokinase: glk.
D-Glucose 1-phosphate <=> alpha-D-Glucose 6-phosphate (R00959, EC 5.4.2.2). Catalysed by phosphomannomutase / phosphoglucomutase: J5J86_03730.
Butanoyl-CoA <=> Crotonoyl-CoA. Butanoyl-CoA + FAD <=> FADH2 + Crotonoyl-CoA (R01175, EC 1.3.8.1). Catalysed by butyryl-CoA dehydrogenase: J5J86_19760.
Benzoyl phosphate <=> Benzoate. Benzoyl phosphate + H2O <=> Benzoate + Orthophosphate (R01421, EC 3.6.1.7). Catalysed by acylphosphatase: J5J86_17090.
D-Glucuronate <=> D-Fructuronate (R01482, EC 5.3.1.12). Catalysed by glucuronate isomerase: uxaC.
Pyridoxamine <=> Pyridoxal. Pyridoxamine + H2O + Oxygen <=> Pyridoxal + Ammonia + Hydrogen peroxide (R01710, EC 1.4.3.5). Catalysed by pyridoxamine 5'-phosphate oxidase: pdxH (J5J86_12785).
Pyridoxine <=> Pyridoxal. Pyridoxine + Oxygen <=> Pyridoxal + Hydrogen peroxide (R01711, EC 1.4.3.5). Catalysed by pyridoxamine 5'-phosphate oxidase: pdxH.
L-Homoserine <=> O-Phospho-L-homoserine. ATP + L-Homoserine <=> ADP + O-Phospho-L-homoserine (R01771, EC 2.7.1.39). Catalysed by homoserine kinase type II: J5J86_12665.
O-Phospho-L-homoserine <=> L-Threonine. O-Phospho-L-homoserine + H2O <=> L-Threonine + Orthophosphate (R01466, EC 4.2.3.1). Catalysed by threonine synthase: J5J86_01835, J5J86_17655.
L-Threonine <=> Glycine. L-Threonine <=> Glycine + Acetaldehyde (R00751, EC 4.1.2.48). Catalysed by threonine aldolase: J5J86_01110.
L-Homoserine <=> L-Aspartate 4-semialdehyde. L-Homoserine + NAD+ <=> L-Aspartate 4-semialdehyde + NADH + H+ (R01773, EC 1.1.1.3). Catalysed by homoserine dehydrogenase: J5J86_17495.
L-Homoserine <=> L-Aspartate 4-semialdehyde. L-Homoserine + NADP+ <=> L-Aspartate 4-semialdehyde + NADPH + H+ (R01775, EC 1.1.1.3). Catalysed by homoserine dehydrogenase: J5J86_17495.
L-Homoserine <=> O-Succinyl-L-homoserine. Succinyl-CoA + L-Homoserine <=> CoA + O-Succinyl-L-homoserine (R01777, EC 2.3.1.46). Catalysed by homoserine O-succinyltransferase/O-acetyltransferase: J5J86_23125.
L-Rhamnonate <=> 2-Dehydro-3-deoxy-L-rhamnonate. L-Rhamnonate <=> 2-Dehydro-3-deoxy-L-rhamnonate + H2O (R03774, EC 4.2.1.90). Catalysed by L-rhamnonate dehydratase: rhmD (J5J86_14725).
2-Dehydro-3-deoxy-L-rhamnonate <=> 2,4-Diketo-3-deoxy-L-fuconate. 2-Dehydro-3-deoxy-L-rhamnonate + NAD+ <=> 2,4-Diketo-3-deoxy-L-fuconate + NADH + H+ (R11339, EC 1.1.1.401). Catalysed by 2-dehydro-3-deoxy-L-rhamnonate dehydrogenase (NAD+): J5J86_02600, J5J86_11530, J5J86_14735.
2,4-Diketo-3-deoxy-L-fuconate <=> (S)-Lactate. 2,4-Diketo-3-deoxy-L-fuconate + H2O <=> (S)-Lactate + Pyruvate (R10691, EC 3.7.1.26). Catalysed by 2,4-didehydro-3-deoxy-L-rhamnonate hydrolase: J5J86_02605, J5J86_14740.
D-Mannonate <=> D-Fructuronate. D-Mannonate + NAD+ <=> D-Fructuronate + NADH + H+ (R02454, EC 1.1.1.57). Catalysed by fructuronate reductase: J5J86_11120.
epsilon-Caprolactone <=> 6-Hydroxyhexanoic acid. epsilon-Caprolactone + H2O <=> 6-Hydroxyhexanoic acid (R03751, EC 3.1.1.17). Catalysed by gluconolactonase: J5J86_15635.
4-Hydroxyphenylacetate <=> 3,4-Dihydroxyphenylacetate. 4-Hydroxyphenylacetate + Oxygen + NADH + H+ <=> 3,4-Dihydroxyphenylacetate + NAD+ + H2O (R02698, EC 1.14.14.9). Catalysed by 4-hydroxyphenylacetate 3-monooxygenase: J5J86_09760, J5J86_14865.
N-Succinyl-LL-2,6-diaminoheptanedioate <=> LL-2,6-Diaminoheptanedioate. N-Succinyl-LL-2,6-diaminoheptanedioate + H2O <=> Succinate + LL-2,6-Diaminoheptanedioate (R02734, EC 3.5.1.18). Catalysed by succinyl-diaminopimelate desuccinylase: dapE (J5J86_18675), J5J86_22605.
LL-2,6-Diaminoheptanedioate <=> meso-2,6-Diaminoheptanedioate (R02735, EC 5.1.1.7). Catalysed by diaminopimelate epimerase: J5J86_02100.
meso-2,6-Diaminoheptanedioate <=> L-Lysine. meso-2,6-Diaminoheptanedioate <=> L-Lysine + CO2 (R00451, EC 4.1.1.20). Catalysed by diaminopimelate decarboxylase: lysA (J5J86_07845).
L-Fuculose 1-phosphate <=> (S)-Lactaldehyde + Glycerone phosphate. L-Fuculose 1-phosphate <=> Glycerone phosphate + (S)-Lactaldehyde (R02262, EC 4.1.2.17). Catalysed by L-fuculose-phosphate aldolase: J5J86_14515.
2-Carboxy-2,5-dihydro-5-oxofuran-2-acetate <=> 2-Oxo-2,3-dihydrofuran-5-acetate. 2-Carboxy-2,5-dihydro-5-oxofuran-2-acetate <=> 2-Oxo-2,3-dihydrofuran-5-acetate + CO2 (R03470, EC 4.1.1.44). Catalysed by 4-carboxymuconolactone decarboxylase: J5J86_11705, J5J86_14665.
3-Hydroxy-3-(4-methylpent-3-en-1-yl)glutaryl-CoA <=> 7-Methyl-3-oxo-6-octenoyl-CoA. 3-Hydroxy-3-(4-methylpent-3-en-1-yl)glutaryl-CoA <=> 7-Methyl-3-oxo-6-octenoyl-CoA + Acetate (R08090, EC 4.1.3.4). Catalysed by hydroxymethylglutaryl-CoA lyase: J5J86_04990, J5J86_08600.
7-Methyl-3-oxo-6-octenoyl-CoA <=> 5-Methylhex-4-enoyl-CoA + Acetyl-CoA. 7-Methyl-3-oxo-6-octenoyl-CoA + CoA <=> 5-Methylhex-4-enoyl-CoA + Acetyl-CoA (R08091, EC 2.3.1.16). Catalysed by acetyl-CoA acyltransferase: J5J86_01070, J5J86_13095.
(2E)-5-Methylhexa-2,4-dienoyl-CoA <=> 3-Hydroxy-5-methylhex-4-enoyl-CoA. (2E)-5-Methylhexa-2,4-dienoyl-CoA + H2O <=> 3-Hydroxy-5-methylhex-4-enoyl-CoA (R08093, EC 4.2.1.17). Catalysed by enoyl-CoA hydratase: J5J86_04835, J5J86_20955.
5-Methyl-3-oxo-4-hexenoyl-CoA <=> 3-Methylcrotonyl-CoA. 5-Methyl-3-oxo-4-hexenoyl-CoA + CoA <=> 3-Methylcrotonyl-CoA + Acetyl-CoA (R08095, EC 2.3.1.16). Catalysed by acetyl-CoA acyltransferase: J5J86_01070, J5J86_13095.
2-Chloromaleylacetate <=> 2-Maleylacetate. 2-Chloromaleylacetate + NADH <=> 2-Maleylacetate + NAD+ + Cl- (R05355, EC 1.3.1.32). Catalysed by maleylacetate reductase: J5J86_10270.
O-Phospho-L-serine <=> 3-Phosphonooxypyruvate. O-Phospho-L-serine + 2-Oxoglutarate <=> 3-Phosphonooxypyruvate + L-Glutamate (R04173, EC 2.6.1.52). Catalysed by phosphoserine aminotransferase: J5J86_19775.
2,3,4,5-Tetrahydrodipicolinate <=> (2S,4S)-4-Hydroxy-2,3,4,5-tetrahydrodipicolinate. 2,3,4,5-Tetrahydrodipicolinate + NAD+ + H2O <=> (2S,4S)-4-Hydroxy-2,3,4,5-tetrahydrodipicolinate + NADH + H+ (R04198, EC 1.17.1.8). Catalysed by 4-hydroxy-tetrahydrodipicolinate reductase: J5J86_20470.
2,3,4,5-Tetrahydrodipicolinate <=> (2S,4S)-4-Hydroxy-2,3,4,5-tetrahydrodipicolinate. 2,3,4,5-Tetrahydrodipicolinate + NADP+ + H2O <=> (2S,4S)-4-Hydroxy-2,3,4,5-tetrahydrodipicolinate + NADPH + H+ (R04199, EC 1.17.1.8). Catalysed by 4-hydroxy-tetrahydrodipicolinate reductase: J5J86_20470.
3-Chloro-cis,cis-muconate <=> Protoanemonin. 3-Chloro-cis,cis-muconate <=> Protoanemonin + Hydrochloric acid + CO2 (R05390, EC 5.5.1.1). Catalysed by muconate cycloisomerase: J5J86_05680.
2-Pyrone-4,6-dicarboxylate <=> (1E)-4-Oxobut-1-ene-1,2,4-tricarboxylate. 2-Pyrone-4,6-dicarboxylate + H2O <=> (1E)-4-Oxobut-1-ene-1,2,4-tricarboxylate (R04277, EC 3.1.1.57). Catalysed by 2-pyrone-4,6-dicarboxylate lactonase: J5J86_07020, J5J86_07025.
2-Bromomaleylacetate <=> 2-Maleylacetate. 2-Bromomaleylacetate + NADH + H+ <=> 2-Maleylacetate + NAD+ + Bromide (R07781, EC 1.3.1.32). Catalysed by maleylacetate reductase: J5J86_10270.
2,3,4,5-Tetrahydrodipicolinate <=> N-Succinyl-2-L-amino-6-oxoheptanedioate. Succinyl-CoA + 2,3,4,5-Tetrahydrodipicolinate + H2O <=> CoA + N-Succinyl-2-L-amino-6-oxoheptanedioate (R04365, EC 2.3.1.117). Catalysed by 2,3,4,5-tetrahydropyridine-2,6-dicarboxylate N-succinyltransferase: dapD (J5J86_11445).
N-Succinyl-LL-2,6-diaminoheptanedioate <=> N-Succinyl-2-L-amino-6-oxoheptanedioate. N-Succinyl-LL-2,6-diaminoheptanedioate + 2-Oxoglutarate <=> N-Succinyl-2-L-amino-6-oxoheptanedioate + L-Glutamate (R04475, EC 2.6.1.17). Catalysed by acetylornithine/N-succinyldiaminopimelate aminotransferase: J5J86_06085; N-succinyldiaminopimelate aminotransferase: J5J86_07350, J5J86_09090.
(1E,3E)-4-Hydroxybuta-1,3-diene-1,2,4-tricarboxylate <=> (1E)-4-Oxobut-1-ene-1,2,4-tricarboxylate. (1E)-4-Oxobut-1-ene-1,2,4-tricarboxylate <=> (1E,3E)-4-Hydroxybuta-1,3-diene-1,2,4-tricarboxylate (R07839, EC 5.3.2.8). Catalysed by 4-oxalomesaconate tautomerase: J5J86_07015.
3-Sulfocatechol <=> 2-Hydroxymuconate. 3-Sulfocatechol + Oxygen + H2O <=> 2-Hydroxymuconate + Sulfite (R07795, EC 1.13.11.2). Catalysed by catechol 2,3-dioxygenase: J5J86_17220.
Parathion <=> Paraoxon. Parathion + [Reduced NADPH---hemoprotein reductase] + Oxygen <=> Paraoxon + [Oxidized NADPH---hemoprotein reductase] + Sulfur + H2O (R05259, EC 1.14.14.1). Catalysed by cytochrome P450 / NADPH-cytochrome P450 reductase: J5J86_22635.
Chloroacetaldehyde <=> Chloroacetic acid. Chloroacetaldehyde + NAD+ + H2O <=> Chloroacetic acid + NADH + H+ (R05286, EC 1.2.1.3). Catalysed by aldehyde dehydrogenase (NAD+): J5J86_10490, J5J86_17935.
Chloroacetic acid <=> Glycolate. Chloroacetic acid + H2O <=> Glycolate + Hydrochloric acid (R05287, EC 3.8.1.2, 3.8.1.3). Catalysed by 2-haloacid dehalogenase: J5J86_05320, J5J86_16135; haloacetate dehalogenase: J5J86_08335, J5J86_08850.
4-Methylmuconolactone <=> 3-Methyl-cis,cis-hexadienedioate (R05300, EC 5.5.1.1). Catalysed by muconate cycloisomerase: J5J86_05680.
trans-3-Chloro-2-propene-1-ol <=> trans-3-Chloroallyl aldehyde. trans-3-Chloro-2-propene-1-ol + NAD+ <=> trans-3-Chloroallyl aldehyde + NADH + H+ (R05233, EC 1.1.1.1). Catalysed by S-(hydroxymethyl)glutathione dehydrogenase / alcohol dehydrogenase: J5J86_12475; alcohol dehydrogenase, propanol-preferring: adhP, J5J86_19340.
trans-3-Chloroallyl aldehyde <=> trans-3-Chloroacrylic acid. trans-3-Chloroallyl aldehyde + H2O <=> trans-3-Chloroacrylic acid + 2 H+ (R05237, EC 1.2.1.3). Catalysed by aldehyde dehydrogenase (NAD+): J5J86_10490, J5J86_17935.
cis-3-Chloro-2-propene-1-ol <=> cis-3-Chloroallyl aldehyde. cis-3-Chloro-2-propene-1-ol + NAD+ <=> cis-3-Chloroallyl aldehyde + NADH + H+ (R05234, EC 1.1.1.1). Catalysed by S-(hydroxymethyl)glutathione dehydrogenase / alcohol dehydrogenase: J5J86_12475; alcohol dehydrogenase, propanol-preferring: adhP, J5J86_19340.
cis-3-Chloroallyl aldehyde <=> cis-3-Chloroacrylic acid. cis-3-Chloroallyl aldehyde + H2O <=> cis-3-Chloroacrylic acid + 2 H+ (R05238, EC 1.2.1.3). Catalysed by aldehyde dehydrogenase (NAD+): J5J86_10490, J5J86_17935.
3-Vinylcatechol <=> 2-Hydroxy-6-oxoocta-2,4,7-trienoate. 3-Vinylcatechol + Oxygen <=> 2-Hydroxy-6-oxoocta-2,4,7-trienoate (R05404, EC 1.13.11.2). Catalysed by catechol 2,3-dioxygenase: J5J86_17220.
Benzoylacetyl-CoA <=> Benzoyl-CoA. Benzoylacetyl-CoA + CoA <=> Benzoyl-CoA + Acetyl-CoA (R05506, EC 2.3.1.16). Catalysed by acetyl-CoA acyltransferase: J5J86_01070, J5J86_13095.
3-(3-Hydroxyphenyl)propanoic acid <=> 3-(2,3-Dihydroxyphenyl)propanoate. 3-(3-Hydroxyphenyl)propanoic acid + Oxygen + NADH + H+ <=> 3-(2,3-Dihydroxyphenyl)propanoate + H2O + NAD+ (R06786, EC 1.14.13.127). Catalysed by 3-(3-hydroxy-phenyl)propionate hydroxylase: J5J86_14460, J5J86_22345.
Phenylpropanoate <=> cis-3-(Carboxy-ethyl)-3,5-cyclo-hexadiene-1,2-diol. Phenylpropanoate + Oxygen + NADH + H+ <=> cis-3-(Carboxy-ethyl)-3,5-cyclo-hexadiene-1,2-diol + NAD+ (R06782, EC 1.14.12.19). Catalysed by 3-phenylpropionate/trans-cinnamate dioxygenase ferredoxin reductase component: J5J86_14905.
4-Chlorocatechol <=> 3-Chloro-cis,cis-muconate. 4-Chlorocatechol + Oxygen <=> 3-Chloro-cis,cis-muconate (R04258, EC 1.13.11.1). Catalysed by catechol 1,2-dioxygenase: catA.
4-Chlorocatechol <=> 5-Chloro-2-hydroxymuconic semialdehyde. 4-Chlorocatechol + Oxygen <=> 5-Chloro-2-hydroxymuconic semialdehyde (R05406, EC 1.13.11.2). Catalysed by catechol 2,3-dioxygenase: J5J86_17220.
Cyanuric acid <=> 1-Carboxybiuret. Cyanuric acid + H2O <=> 1-Carboxybiuret (R12332, EC 3.5.2.15). Catalysed by cyanuric acid amidohydrolase: J5J86_04150.
1-Carboxybiuret <=> Urea-1,3-dicarboxylate. 1-Carboxybiuret + H2O <=> Urea-1,3-dicarboxylate + Ammonia (R12333, EC 3.5.1.131). Catalysed by 1-carboxybiuret hydrolase: J5J86_12285.
Urea-1-carboxylate <=> CO2. Urea-1-carboxylate + H2O <=> 2 CO2 + 2 Ammonia (R00005, EC 3.5.1.54). Catalysed by allophanate hydrolase: atzF (J5J86_05075), atzF (J5J86_15915).
D-Mannonate <=> 2-Dehydro-3-deoxy-D-gluconate. D-Mannonate <=> 2-Dehydro-3-deoxy-D-gluconate + H2O (R05606, EC 4.2.1.8). Catalysed by mannonate dehydratase: uxuA (J5J86_05110).
N-Cyclohexylformamide <=> Cyclohexyl isocyanide. N-Cyclohexylformamide <=> Cyclohexyl isocyanide + H2O (R05771, EC 4.2.1.103). Catalysed by cyclohexyl-isocyanide hydratase: J5J86_05430, J5J86_05465, J5J86_06935, J5J86_21055.
2,5-Dichloro-4-oxohex-2-enedioate <=> 2-Chloro-3-oxoadipate. 2,5-Dichloro-4-oxohex-2-enedioate + 2 NADH + 2 H+ <=> 2-Chloro-3-oxoadipate + Hydrochloric acid + 2 NAD+ (R06848, EC 1.3.1.32). Catalysed by maleylacetate reductase: J5J86_10270.
1-Hydroxymethylnaphthalene <=> 1-Naphthaldehyde. 1-Hydroxymethylnaphthalene + NAD+ <=> 1-Naphthaldehyde + NADH + H+ (R06917, EC 1.1.1.1). Catalysed by S-(hydroxymethyl)glutathione dehydrogenase / alcohol dehydrogenase: J5J86_12475; alcohol dehydrogenase, propanol-preferring: adhP, J5J86_19340.
(2-Naphthyl)methanol <=> 2-Naphthaldehyde. (2-Naphthyl)methanol + NAD+ <=> 2-Naphthaldehyde + NADH + H+ (R06927, EC 1.1.1.1). Catalysed by S-(hydroxymethyl)glutathione dehydrogenase / alcohol dehydrogenase: J5J86_12475; alcohol dehydrogenase, propanol-preferring: adhP, J5J86_19340.
Phenylacetonitrile <=> 2-Phenylacetamide. Phenylacetonitrile + H2O <=> 2-Phenylacetamide (R07854, EC 4.2.1.84). Catalysed by nitrile hydratase subunit alpha: nthA; nitrile hydratase subunit beta: nthB.
2-Phenylacetamide <=> Phenylacetic acid. 2-Phenylacetamide + H2O <=> Phenylacetic acid + Ammonia (R02540, EC 3.5.1.4). Catalysed by amidase: J5J86_01885, J5J86_01985, J5J86_16570, J5J86_18105.
Phenylacetonitrile <=> Phenylacetic acid. Phenylacetonitrile + 2 H2O <=> Phenylacetic acid + Ammonia (R07855, EC 3.5.5.1). Catalysed by nitrilase: J5J86_03610, J5J86_10285, J5J86_18020.
Bromoxynil <=> 3,5-Dibromo-4-hydroxybenzamide. Bromoxynil + H2O <=> 3,5-Dibromo-4-hydroxybenzamide (R07780, EC 4.2.1.84). Catalysed by nitrile hydratase subunit alpha: nthA; nitrile hydratase subunit beta: nthB.
Benzonitrile <=> Benzoate. Benzonitrile + 2 H2O <=> Benzoate + Ammonia (R05591, EC 3.5.5.1). Catalysed by nitrilase: J5J86_03610, J5J86_10285, J5J86_18020.
Benzonitrile <=> Benzamide. Benzonitrile + H2O <=> Benzamide (R05596, EC 4.2.1.84). Catalysed by nitrile hydratase subunit alpha: nthA; nitrile hydratase subunit beta: nthB.
Benzamide <=> Benzoate. Benzamide + H2O <=> Benzoate + Ammonia (R05590, EC 3.5.1.4). Catalysed by amidase: J5J86_01885, J5J86_01985, J5J86_16570, J5J86_18105.
2,4-Diamino-6-nitrotoluene <=> 2,4-Diamino-6-hydroxylaminotoluene (R08034, EC 1.12.99.6). Catalysed by hydrogenase large subunit: J5J86_04750; uptake hydrogenase small subunit: J5J86_04730; uptake hydrogenase large subunit: J5J86_04735.
2-Fluorobenzoate <=> 2-Fluorocyclohexadiene-cis,cis-1,2-diol-1-carboxylate. 2-Fluorobenzoate + NADH + H+ + Oxygen <=> 2-Fluorocyclohexadiene-cis,cis-1,2-diol-1-carboxylate + NAD+ (R08100, EC 1.14.12.10). Catalysed by benzoate/toluate 1,2-dioxygenase subunit alpha: J5J86_05670; benzoate/toluate 1,2-dioxygenase subunit beta: benB; benzoate/toluate 1,2-dioxygenase reductase component: J5J86_05660.
2-Fluorobenzoate <=> 6-Fluorocyclohexadiene-cis,cis-1,2-diol-1-carboxylate. 2-Fluorobenzoate + NADH + H+ + Oxygen <=> 6-Fluorocyclohexadiene-cis,cis-1,2-diol-1-carboxylate + NAD+ (R08101, EC 1.14.12.10). Catalysed by benzoate/toluate 1,2-dioxygenase subunit alpha: J5J86_05670; benzoate/toluate 1,2-dioxygenase subunit beta: benB; benzoate/toluate 1,2-dioxygenase reductase component: J5J86_05660.
3-Fluorocatechol <=> 2-Fluoro-cis,cis-muconate. 3-Fluorocatechol + Oxygen <=> 2-Fluoro-cis,cis-muconate (R08114, EC 1.13.11.1). Catalysed by catechol 1,2-dioxygenase: catA.
4-Fluorocatechol <=> 3-Fluoro-cis,cis-muconate. 4-Fluorocatechol + Oxygen <=> 3-Fluoro-cis,cis-muconate (R08115, EC 1.13.11.1). Catalysed by catechol 1,2-dioxygenase: catA.
3-Fluoro-cis,cis-muconate <=> 4-Fluoromuconolactone (R08116, EC 5.5.1.1). Catalysed by muconate cycloisomerase: J5J86_05680.
3-Fluorobenzoate <=> 3-Fluorocyclohexadiene-cis,cis-1,2-diol-1-carboxylate. 3-Fluorobenzoate + NADH + Oxygen + H+ <=> 3-Fluorocyclohexadiene-cis,cis-1,2-diol-1-carboxylate + NAD+ (R08108, EC 1.14.12.10). Catalysed by benzoate/toluate 1,2-dioxygenase subunit alpha: J5J86_05670; benzoate/toluate 1,2-dioxygenase subunit beta: benB; benzoate/toluate 1,2-dioxygenase reductase component: J5J86_05660.
3-Fluorocyclohexadiene-cis,cis-1,2-diol-1-carboxylate <=> 3-Fluorocatechol. 3-Fluorocyclohexadiene-cis,cis-1,2-diol-1-carboxylate + NAD+ <=> 3-Fluorocatechol + NADH + CO2 + H+ (R08111, EC 1.3.1.25). Catalysed by dihydroxycyclohexadiene carboxylate dehydrogenase: J5J86_05655.
3-Fluorobenzoate <=> 5-Fluorocyclohexadiene-cis,cis-1,2-diol-1-carboxylate. 3-Fluorobenzoate + NADH + H+ + Oxygen <=> 5-Fluorocyclohexadiene-cis,cis-1,2-diol-1-carboxylate + NAD+ (R08109, EC 1.14.12.10). Catalysed by benzoate/toluate 1,2-dioxygenase subunit alpha: J5J86_05670; benzoate/toluate 1,2-dioxygenase subunit beta: benB; benzoate/toluate 1,2-dioxygenase reductase component: J5J86_05660.
5-Fluorocyclohexadiene-cis,cis-1,2-diol-1-carboxylate <=> 4-Fluorocatechol. 5-Fluorocyclohexadiene-cis,cis-1,2-diol-1-carboxylate + NAD+ <=> 4-Fluorocatechol + NADH + CO2 + H+ (R08112, EC 1.3.1.25). Catalysed by dihydroxycyclohexadiene carboxylate dehydrogenase: J5J86_05655.
4-Fluorobenzoate <=> 4-Fluorocyclohexadiene-cis,cis-1,2-diol-1-carboxylate. 4-Fluorobenzoate + NADH + H+ + Oxygen <=> 4-Fluorocyclohexadiene-cis,cis-1,2-diol-1-carboxylate + NAD+ (R08110, EC 1.14.12.10). Catalysed by benzoate/toluate 1,2-dioxygenase subunit alpha: J5J86_05670; benzoate/toluate 1,2-dioxygenase subunit beta: benB; benzoate/toluate 1,2-dioxygenase reductase component: J5J86_05660.
4-Fluorocyclohexadiene-cis,cis-1,2-diol-1-carboxylate <=> 4-Fluorocatechol. 4-Fluorocyclohexadiene-cis,cis-1,2-diol-1-carboxylate + NAD+ <=> 4-Fluorocatechol + NADH + CO2 + H+ (R08113, EC 1.3.1.25). Catalysed by dihydroxycyclohexadiene carboxylate dehydrogenase: J5J86_05655.
2-Dehydro-3-deoxy-L-fuconate <=> 2,4-Diketo-3-deoxy-L-fuconate. 2-Dehydro-3-deoxy-L-fuconate + NAD+ <=> 2,4-Diketo-3-deoxy-L-fuconate + NADH + H+ (R10690, EC 1.1.1.434). Catalysed by 2-dehydro-3-deoxy-L-fuconate 4-dehydrogenase: J5J86_01490.
Tetrachlorocatechol <=> Tetrachloro-cis,cis-muconate. Tetrachlorocatechol + Oxygen <=> Tetrachloro-cis,cis-muconate (R09134, EC 1.13.11.1). Catalysed by catechol 1,2-dioxygenase: catA.
2,3,5-Trichloromaleylacetate <=> 2,4-Dichloro-3-oxoadipate. 2,3,5-Trichloromaleylacetate + 2 NADH + 2 H+ <=> 2,4-Dichloro-3-oxoadipate + 2 NAD+ + Hydrochloric acid (R09137, EC 1.3.1.32). Catalysed by maleylacetate reductase: J5J86_10270.
2,3,5-Trichloromaleylacetate <=> 2,4-Dichloro-3-oxoadipate. 2,3,5-Trichloromaleylacetate + 2 NADPH + 2 H+ <=> 2,4-Dichloro-3-oxoadipate + 2 NADP+ + Hydrochloric acid (R09138, EC 1.3.1.32). Catalysed by maleylacetate reductase: J5J86_10270.
2-Chloro-5-methylmaleylacetate <=> 5-Methylmaleylacetate. 2-Chloro-5-methylmaleylacetate + NADH + H+ <=> 5-Methylmaleylacetate + NAD+ + Hydrochloric acid (R09223, EC 1.3.1.32). Catalysed by maleylacetate reductase: J5J86_10270.
5-Methylmaleylacetate <=> 2-Methyl-3-oxoadipate. 5-Methylmaleylacetate + NADH + H+ <=> 2-Methyl-3-oxoadipate + NAD+ (R09224, EC 1.3.1.32). Catalysed by maleylacetate reductase: J5J86_10270.
D-erythro-3-Hydroxyaspartate <=> Glyoxylate + Glycine. D-erythro-3-Hydroxyaspartate <=> Glycine + Glyoxylate (R09718, EC 4.1.3.41). Catalysed by 3-hydroxy-D-aspartate aldolase: J5J86_05410.
2-Furoyl-CoA <=> S-(5-Hydroxy-2-furoyl)-CoA. 2-Furoyl-CoA + Acceptor + H2O <=> S-(5-Hydroxy-2-furoyl)-CoA + Reduced acceptor (R02987, EC 1.3.99.8). Catalysed by 2-furoyl-CoA dehydrogenase FAD binding subunit: J5J86_15495.
Oxamate <=> Ammonia + Oxalate. Oxamate + H2O <=> Oxalate + Ammonia (R11617, EC 3.5.1.126). Catalysed by oxamate amidohydrolase: J5J86_03035.
2-Aminoethylphosphonate <=> Phosphonoacetaldehyde. 2-Aminoethylphosphonate + Oxygen + H2O <=> Phosphonoacetaldehyde + Ammonia + Hydrogen peroxide (R13389, EC 1.5.3.27). Catalysed by 2-(methylaminoethyl)phosphonate oxidase: J5J86_05505.
3,24-Dioxocholest-4-en-26-oyl-CoA <=> 3-Oxochol-4-en-24-oyl-CoA. 3,24-Dioxocholest-4-en-26-oyl-CoA + CoA <=> 3-Oxochol-4-en-24-oyl-CoA + Propanoyl-CoA (R13467, EC 2.3.1.16). Catalysed by acetyl-CoA acyltransferase: J5J86_01070, J5J86_13095.
3,22-Dioxochol-4-en-24-oyl-CoA <=> 3-Oxopregnene-20-carboxyl-CoA. 3,22-Dioxochol-4-en-24-oyl-CoA + CoA <=> 3-Oxopregnene-20-carboxyl-CoA + Acetyl-CoA (R13471, EC 2.3.1.16). Catalysed by acetyl-CoA acyltransferase: J5J86_01070, J5J86_13095.
3-[(3aS,4S,5R,7aS)-5-Hydroxy-7a-methyl-1-oxooctahydro-1H-inden-4-yl]-3-oxopropanoyl-CoA <=> (3aS,4S,5R,7aS)-5-Hydroxy-7a-methyl-1-oxooctahydro-1H-indene-4-carboxyl-CoA + Acetyl-CoA. 3-[(3aS,4S,5R,7aS)-5-Hydroxy-7a-methyl-1-oxooctahydro-1H-inden-4-yl]-3-oxopropanoyl-CoA + CoA <=> (3aS,4S,5R,7aS)-5-Hydroxy-7a-methyl-1-oxooctahydro-1H-indene-4-carboxyl-CoA + Acetyl-CoA (R13479, EC 2.3.1.16). Catalysed by acetyl-CoA acyltransferase: J5J86_01070, J5J86_13095.
9-Carboxy-6-methyl-3,7-dioxononanoyl-CoA <=> 7-Carboxy-4-methyl-5-oxoheptanoyl-CoA. 9-Carboxy-6-methyl-3,7-dioxononanoyl-CoA + CoA <=> 7-Carboxy-4-methyl-5-oxoheptanoyl-CoA + Acetyl-CoA (R13483, EC 2.3.1.16). Catalysed by acetyl-CoA acyltransferase: J5J86_01070, J5J86_13095.
4-Nitrobenzoate <=> 4-Hydroxylaminobenzoate. 4-Nitrobenzoate + 2 NADPH + 2 H+ <=> 4-Hydroxylaminobenzoate + 2 NADP+ + H2O (R13557, EC 1.7.1.-). Catalysed by 4-nitrobenzoate reductase: J5J86_04980.
Guanidine <=> Carboxyguanidine. ATP + Guanidine + HCO3- <=> ADP + Orthophosphate + Carboxyguanidine (R13626, EC 6.3.4.26). Catalysed by urea/guanidine carboxylase: uca (J5J86_08270).
Carboxyguanidine <=> Urea-1-carboxylate. Carboxyguanidine + H2O <=> Urea-1-carboxylate + Ammonia (R13628, EC 3.5.1.140). Catalysed by carboxyguanidine deiminase: J5J86_08280; carboxyguanidine deiminase: J5J86_08275.

Other genes on the map
J5J86_19765: CoA transferase [K01796; EC 5.1.99.4]
J5J86_20255: CoA transferase [K01796; EC 5.1.99.4]
kduI (J5J86_11080): (GenBank) 5-dehydro-4-deoxy-D-glucuronate isomerase [K01815; EC 5.3.1.17]
J5J86_12000: 2Fe-2S iron-sulfur cluster binding domain-containing protein [K04755]
J5J86_11070: cupin domain-containing protein [K26933; EC 4.2.99.25]

Modules complete in this genome
Pentose phosphate pathway, non-oxidative phase, fructose-6P => ribose-5P (M00007)
Entner-Doudoroff pathway, glucose-6P => glyceraldehyde-3P + pyruvate (M00008)
Assimilatory sulfate reduction, sulfate => H2S (M00176)
Assimilatory nitrate reduction, nitrate => ammonia (M00531)
Benzoate degradation, benzoate => catechol / methylbenzoate => methylcatechol (M00551)
Catechol ortho-cleavage, catechol => 3-oxoadipate (M00568)
Phosphate acetyltransferase-acetate kinase pathway, acetyl-CoA => acetate (M00579)
CAM (Crassulacean acid metabolism), dark (M00168)
CAM (Crassulacean acid metabolism), light (M00169)
Nitrogen fixation, nitrogen => ammonia (M00175)
